# Pertussis - Burkholderia sp. CCGE1001
KEGG pathway bug05133
Organism: Burkholderia sp. CCGE1001 (Prokaryotes > Bacteria > Betaproteobacteria > Burkholderia)
Derived from the reference map by orthology, which does not show that the pathway is active here.
Class: Human Diseases > Infectious disease: bacterial

## Interactions and regulation (reference wiring, genes placed by orthology)
  Magnesium sulfate is linked to BC1001_0342 [evgS] (relation type not given).
  BC1001_0342 [evgS] activates BC1001_4860 [evgA] by phosphorylation.
  Nicotinate is linked to BC1001_0342 [evgS] (relation type not given).
  BC1001_1897 [fhaB]/BC1001_5724 [fhaB] is linked to Glycolipid (relation type not given).

## Genes
  BC1001_0342: multi-sensor hybrid histidine kinase [K07679; EC 2.7.13.3]
  BC1001_4860: two component transcriptional regulator, LuxR family [K07690]
  BC1001_4590: secretion protein HlyD family protein [K11003]
  BC1001_4588: cyclic nucleotide-regulated ABC bacteriocin/lantibiotic exporter [K11004]
  BC1001_2643: type I secretion outer membrane protein, TolC family [K12340]
  BC1001_1897: filamentous hemagglutinin family outer membrane protein [K15125]
  BC1001_5724: filamentous hemagglutinin family outer membrane protein [K15125]
